One subsystem of AGORA2 Staphylococcus epidermidis VCU037, a genome-scale metabolic model of Staphylococcus epidermidis VCU037, version 2.01: 168 reactions and 145 genes (part 1 of 2).

reaction | equation | compartment | EC | gene rule | PMID
2-Oxobutanoate transport via proton symport, reversible | 2-Oxobutanoate [extracellular space] + proton [extracellular space] ⇌ 2-Oxobutanoate [cytosol] + proton [cytosol] | several | - | - | -
Acetaldehyde Reversible Transport | Acetaldehyde [extracellular space] ⇌ Acetaldehyde [cytosol] | several | - | - | -
N-Acetyl-D-glucosamine transport via PEP:Pyr PTS | N-acetyl-D-glucosamine [extracellular space] + Phosphoenolpyruvate [cytosol] → N-acetyl-D-glucosamine 6-phosphate(2-) [cytosol] + Pyruvate [cytosol] | several | 2.7.1.69 | SEVCU037_RS06410 and SEVCU037_RS07835 and unknown gene and SEVCU037_RS07835 | -
R acetoin diffusion | (R)-Acetoin [extracellular space] ⇌ (R)-Acetoin [cytosol] | several | - | - | -
acetate transporter | Acetate [extracellular space] ⇌ Acetate [cytosol] | several | - | - | -
Adenosine Transport Cnt3 | Adenosine [extracellular space] + proton [extracellular space] ⇌ Adenosine [cytosol] + proton [cytosol] | several | - | SEVCU037_RS00005 | -
Adenosylcobalamin transport via ABC system | Adenosylcobalamin [extracellular space] + ATP [cytosol] + Water [cytosol] → Adenosylcobalamin [cytosol] + ADP [cytosol] + proton [cytosol] + hydrogenphosphate [cytosol] | several | - | 904319.3.270_55.peg or 904319.3.813_55.peg | -
2-oxoglutarate reversible transport via symport | 2-Oxoglutarate [extracellular space] + proton [extracellular space] ⇌ 2-Oxoglutarate [cytosol] + proton [cytosol] | several | - | SEVCU037_RS06165 | -
L-alanyl-L-aspartate transport via ABC system | L-alanyl-L-aspartate [extracellular space] + ATP [cytosol] + Water [cytosol] → ADP [cytosol] + L-alanyl-L-aspartate [cytosol] + proton [cytosol] + hydrogenphosphate [cytosol] | several | - | SEVCU037_RS01945 or SEVCU037_RS01935 or SEVCU037_RS01940 or SEVCU037_RS05955 or SEVCU037_RS01950 | -
L-alanyl-L-glutamine transport via ABC system | L-alanyl-L-glutamine [extracellular space] + ATP [cytosol] + Water [cytosol] → ADP [cytosol] + L-alanyl-L-glutamine [cytosol] + proton [cytosol] + hydrogenphosphate [cytosol] | several | - | SEVCU037_RS01945 or SEVCU037_RS01935 or SEVCU037_RS01940 or SEVCU037_RS05955 or SEVCU037_RS01950 | -
L-alanyl-L-glutamate transport via ABC system | L-alanyl-L-glutamate [extracellular space] + ATP [cytosol] + Water [cytosol] → ADP [cytosol] + L-alanyl-L-glutamate [cytosol] + proton [cytosol] + hydrogenphosphate [cytosol] | several | - | SEVCU037_RS01945 or SEVCU037_RS01935 or SEVCU037_RS01940 or SEVCU037_RS05955 or SEVCU037_RS01950 | -
L-alanylglycine transport via ABC system | L-alanylglycine [extracellular space] + ATP [cytosol] + Water [cytosol] → ADP [cytosol] + L-alanylglycine [cytosol] + proton [cytosol] + hydrogenphosphate [cytosol] | several | - | SEVCU037_RS01945 or SEVCU037_RS01935 or SEVCU037_RS01940 or SEVCU037_RS05955 or SEVCU037_RS01950 | -
L-alanyl-L-histidine transport via ABC system | L-alanyl-L-histidine [extracellular space] + ATP [cytosol] + Water [cytosol] → ADP [cytosol] + L-alanyl-L-histidine [cytosol] + proton [cytosol] + hydrogenphosphate [cytosol] | several | - | SEVCU037_RS01945 or SEVCU037_RS01935 or SEVCU037_RS01940 or SEVCU037_RS05955 or SEVCU037_RS01950 | -
L-alanyl-L-leucine transport via ABC system | L-alanyl-L-leucine [extracellular space] + ATP [cytosol] + Water [cytosol] → ADP [cytosol] + L-alanyl-L-leucine [cytosol] + proton [cytosol] + hydrogenphosphate [cytosol] | several | - | SEVCU037_RS01945 or SEVCU037_RS01935 or SEVCU037_RS01940 or SEVCU037_RS05955 or SEVCU037_RS01950 | -
Transport of Alanine via Pat4 | L-alanine [extracellular space] ⇌ L-alanine [cytosol] | several | - | 904319.3.670.peg or 904319.3.1260.peg or 904319.3.1337.peg | -
L-alanyl-L-threonine transport via ABC system | L-alanyl-L-threonine [extracellular space] + ATP [cytosol] + Water [cytosol] → ADP [cytosol] + L-alanyl-L-threonine [cytosol] + proton [cytosol] + hydrogenphosphate [cytosol] | several | - | SEVCU037_RS01945 or SEVCU037_RS01935 or SEVCU037_RS01940 or SEVCU037_RS05955 or SEVCU037_RS01950 | -
L-alanine transport in via proton symport | L-alanine [extracellular space] + proton [extracellular space] → L-alanine [cytosol] + proton [cytosol] | several | - | SEVCU037_RS03060 | -
Allatoin transport in via proton symport | Allantoin [extracellular space] + proton [extracellular space] ⇌ Allantoin [cytosol] + proton [cytosol] | several | - | SEVCU037_RS04295 or WP_002456727.1 | -
arbutin transport via PEP:Pyr PTS | Arbutin [extracellular space] + Phosphoenolpyruvate [cytosol] → Arbutin 6-phosphate [cytosol] + Pyruvate [cytosol] | several | - | unknown genes and SEVCU037_RS06410 | -
L-arabinose transport via ABC system | L-arabinose [extracellular space] + ATP [cytosol] + Water [cytosol] → ADP [cytosol] + L-arabinose [cytosol] + proton [cytosol] + hydrogenphosphate [cytosol] | several | 3.6.3.17 | SEVCU037_RS09215 | -
arsenobetaine transport in via ABC system | Arsenobetaine [extracellular space] + ATP [cytosol] + Water [cytosol] → ADP [cytosol] + Arsenobetaine [cytosol] + proton [cytosol] + hydrogenphosphate [cytosol] | several | - | unknown genes and SEVCU037_RS00520 | -
arsenobetaine transport in via proton symport | Arsenobetaine [extracellular space] + proton [extracellular space] ⇌ Arsenobetaine [cytosol] + proton [cytosol] | several | - | SEVCU037_RS03025 or SEVCU037_RS06850 | -
arsenite transport via diffusion | arsenite [extracellular space] ⇌ arsenite [cytosol] | several | - | SEVCU037_RS10735 or SEVCU037_RS00245 or SEVCU037_RS00240 | -
Arsenate transport via permease | arsenate [extracellular space] ⇌ arsenate [cytosol] | several | - | SEVCU037_RS10735 or SEVCU037_RS00245 or SEVCU037_RS00240 | -
L-aspartate reversible transport via proton symport | L-aspartate [extracellular space] + proton [extracellular space] ⇌ L-aspartate [cytosol] + proton [cytosol] | several | - | SEVCU037_RS05165 | -
Biotin transport via ABC system | ATP [cytosol] + Biotin [extracellular space] + Water [cytosol] → ADP [cytosol] + Biotin [cytosol] + proton [cytosol] + hydrogenphosphate [cytosol] | several | - | 904319.3.355_16.peg | -
Benzamide transport via proton symport | Benzamide [extracellular space] + proton [extracellular space] ⇌ Benzamide [cytosol] + proton [cytosol] | several | - | - | -
beta-glucuronidase reaction product export Benzoate | benzoate [cytosol] → benzoate [extracellular space] | several | - | - | -
Calcium transport via proton antiport, irreversible | calcium(2+) [extracellular space] + proton [cytosol] → calcium(2+) [cytosol] + proton [extracellular space] | several | - | - | -
cadmium transport out via ABC system | ATP [cytosol] + Cadmium [cytosol] + Water [cytosol] → ADP [cytosol] + Cadmium [extracellular space] + proton [cytosol] + hydrogenphosphate [cytosol] | several | 3.6.3.3, 3.6.3.46 | SEVCU037_RS04265 or SEVCU037_RS04260 or SEVCU037_RS10770 | -
L-cysteinylglycine transport via ABC system | ATP [cytosol] + L-cysteinylglycine [extracellular space] + Water [cytosol] → ADP [cytosol] + L-cysteinylglycine [cytosol] + proton [cytosol] + hydrogenphosphate [cytosol] | several | - | SEVCU037_RS01945 or SEVCU037_RS01935 or SEVCU037_RS01940 or SEVCU037_RS05955 or SEVCU037_RS01950 | -
choline transport via ABC system | ATP [cytosol] + Choline [extracellular space] + Water [cytosol] → ADP [cytosol] + Choline [cytosol] + proton [cytosol] + hydrogenphosphate [cytosol] | several | - | ((SEVCU037_RS04930 or SEVCU037_RS06035) and (SEVCU037_RS04925 or SEVCU037_RS06030) and (SEVCU037_RS06040 or SEVCU037_RS04935) and (SEVCU037_RS04920 or SEVCU037_RS06025)) or SEVCU037_RS00525 | -
choline transport via proton symport, reversible | Choline [extracellular space] + proton [extracellular space] ⇌ Choline [cytosol] + proton [cytosol] | several | - | SEVCU037_RS04460 | -
Choline ABC transport | ATP [cytosol] + Choline sulfate [extracellular space] + Water [cytosol] → ADP [cytosol] + Choline sulfate [cytosol] + proton [cytosol] + hydrogenphosphate [cytosol] | several | - | (SEVCU037_RS06025 or SEVCU037_RS04920) and (SEVCU037_RS04935 or SEVCU037_RS06040) and (SEVCU037_RS06035 or SEVCU037_RS04930) and (SEVCU037_RS06030 or SEVCU037_RS04925) | -
CO2 Transporter via Diffusion | Carbon dioxide [extracellular space] ⇌ Carbon dioxide [cytosol] | several | - | - | -
cobalt transport in/out via permease (no H+) | Co2+ [cytosol] ⇌ Co2+ [extracellular space] | several | - | SEVCU037_RS05335 or SEVCU037_RS05195 | -
L-carnitine transport via ABC system | ATP [cytosol] + L-Carnitine [extracellular space] + Water [cytosol] → ADP [cytosol] + L-Carnitine [cytosol] + proton [cytosol] + hydrogenphosphate [cytosol] | several | - | (SEVCU037_RS06040 or SEVCU037_RS04935) and (SEVCU037_RS06025 or SEVCU037_RS04920) and (SEVCU037_RS04925 or SEVCU037_RS06030) and (SEVCU037_RS04930 or SEVCU037_RS06035) | -
cytosine transport in via proton symport | cytosine [extracellular space] + proton [extracellular space] → cytosine [cytosol] + proton [cytosol] | several | - | SEVCU037_RS04295 | -
Crotono-betaine ABC transport | ATP [cytosol] + crotonobetaine [extracellular space] + Water [cytosol] → ADP [cytosol] + crotonobetaine [cytosol] + proton [cytosol] + hydrogenphosphate [cytosol] | several | - | unknown gene and SEVCU037_RS00520 and unknown gene | -
L-cysteine reversible transport via proton symport | L-cysteine [extracellular space] + proton [extracellular space] ⇌ L-cysteine [cytosol] + proton [cytosol] | several | - | - | -
Cytidine Transport in via Proton Symport, Reversible | Cytidine [extracellular space] + proton [extracellular space] ⇌ Cytidine [cytosol] + proton [cytosol] | several | - | SEVCU037_RS00005 | -
diacetyl transport out via proton antiport | Diacetyl [cytosol] + proton [extracellular space] → Diacetyl [extracellular space] + proton [cytosol] | several | - | - | -
deoxyadenosine transport in via proton symport reversible | 2-deoxyadenosine [extracellular space] + proton [extracellular space] ⇌ 2-deoxyadenosine [cytosol] + proton [cytosol] | several | - | SEVCU037_RS00005 and unknown gene | -
D-Alanine Transport via Proton Symport | D-alanine [extracellular space] + proton [extracellular space] ⇌ D-alanine [cytosol] + proton [cytosol] | several | - | (WP_001830761.1 or SEVCU037_RS04980 or SEVCU037_RS07975 or SEVCU037_RS04625) or SEVCU037_RS03060 or (unknown gene and (SEVCU037_RS04625 or SEVCU037_RS07975 or SEVCU037_RS04980 or WP_001830761.1)) | -
deoxycytidine transport in via proton symport reversible | Deoxycytidine [extracellular space] + proton [extracellular space] ⇌ Deoxycytidine [cytosol] + proton [cytosol] | several | - | SEVCU037_RS00005 | -
Gemcitabine (2,2-difluorodeoxycytidine) Purine nucleoside ABC transporter | ATP [cytosol] + Gemcitabine [extracellular space] + Water [cytosol] → ADP [cytosol] + Gemcitabine [cytosol] + proton [cytosol] + hydrogenphosphate [cytosol] | several | - | - | -
2,2-Difluorodeoxyuridine export | 2,2-Difluorodeoxyuridine [cytosol] → 2,2-Difluorodeoxyuridine [extracellular space] | several | - | - | -
deoxyguanosine transport in via proton symport | Deoxyguanosine [extracellular space] + proton [extracellular space] → Deoxyguanosine [cytosol] + proton [cytosol] | several | - | SEVCU037_RS00005 | -
deoxyinosine transport in via proton symport | Deoxyinosine [extracellular space] + proton [extracellular space] → Deoxyinosine [cytosol] + proton [cytosol] | several | - | SEVCU037_RS00005 | -
Deoxyribose transport via ABC system | ATP [cytosol] + 2-deoxy-D-ribose [extracellular space] + Water [cytosol] → ADP [cytosol] + 2-deoxy-D-ribose [cytosol] + proton [cytosol] + hydrogenphosphate [cytosol] | several | - | unknown genes and SEVCU037_RS03565 | -
d_Serine transport via proton symport | proton [extracellular space] + D-serine [extracellular space] ⇌ proton [cytosol] + D-serine [cytosol] | several | - | SEVCU037_RS04625 or SEVCU037_RS07975 or SEVCU037_RS04980 or WP_001830761.1 | -
deoxyuridine transport in via proton symport | Deoxyuridine [extracellular space] + proton [extracellular space] → Deoxyuridine [cytosol] + proton [cytosol] | several | - | SEVCU037_RS00005 | -
D-Lactate Transport via Proton Symport | proton [extracellular space] + D-lactate [extracellular space] ⇌ proton [cytosol] + D-lactate [cytosol] | several | - | - | -
ethanol reversible transport via proton symport | Ethanol [extracellular space] + proton [extracellular space] ⇌ Ethanol [cytosol] + proton [cytosol] | several | - | - | -
Fucose 1-phosphate transport via phosphate antiport | L-Fucose 1-phosphate [extracellular space] + 2 hydrogenphosphate [cytosol] ⇌ L-Fucose 1-phosphate [cytosol] + 2 hydrogenphosphate [extracellular space] | several | - | SEVCU037_RS10640 | -
iron (II) transport via ABC system | ATP [cytosol] + Fe2+ [extracellular space] + Water [cytosol] → ADP [cytosol] + Fe2+ [cytosol] + proton [cytosol] + hydrogenphosphate [cytosol] | several | - | SEVCU037_RS05895 or (WP_002456696.1 or SEVCU037_RS03435) | -
iron (III) transport via ABC system | ATP [cytosol] + Fe3+ [extracellular space] + Water [cytosol] → ADP [cytosol] + Fe3+ [cytosol] + proton [cytosol] + hydrogenphosphate [cytosol] | several | 3.6.3.30 | - | -
Ferrichrome transport via ABC module | ATP [cytosol] + Ferrichrome [extracellular space] + Water [cytosol] → ADP [cytosol] + Ferrichrome [cytosol] + proton [cytosol] + hydrogenphosphate [cytosol] | several | - | (SEVCU037_RS00590 and SEVCU037_RS00595 and (SEVCU037_RS00585 or SEVCU037_RS00580)) or (SEVCU037_RS09925 and SEVCU037_RS09930) or SEVCU037_RS09920 | -
iron (III) dicitrate transport via ABC system | ATP [cytosol] + 2 Citrate [extracellular space] + Fe3+ [extracellular space] + Water [cytosol] → ADP [cytosol] + 2 Citrate [cytosol] + Fe3+ [cytosol] + proton [cytosol] + hydrogenphosphate [cytosol] | several | - | SEVCU037_RS07295 | -
formate transport in via proton symport | Formate [extracellular space] + proton [extracellular space] ⇌ Formate [cytosol] + proton [cytosol] | several | - | SEVCU037_RS05070 | -
D-fructose transport via PEP:Pyr PTS | D-Fructose [extracellular space] + Phosphoenolpyruvate [cytosol] → D-Fructose 1-phosphate [cytosol] + Pyruvate [cytosol] | several | - | SEVCU037_RS06410 and SEVCU037_RS10835 and SEVCU037_RS10835 and SEVCU037_RS10835 and unknown gene | -
Glucose-6-phosphate transport via phosphate antiport | D-Glucose 6-phosphate [extracellular space] + 2 hydrogenphosphate [cytosol] → D-Glucose 6-phosphate [cytosol] + 2 hydrogenphosphate [extracellular space] | several | - | SEVCU037_RS10640 | -
Galactitol transport via PEP:Pyr PTS | galactitol [extracellular space] + Phosphoenolpyruvate [cytosol] → Galactitol 1-phosphate [cytosol] + Pyruvate [cytosol] | several | - | SEVCU037_RS06410 and unknown genes | -
D-glucosamine transport via PEP:Pyr PTS | D-Glucosamine [extracellular space] + Phosphoenolpyruvate [cytosol] → D-Glucosamine 6-phosphate [cytosol] + Pyruvate [cytosol] | several | - | unknown gene and SEVCU037_RS06410 | -
gbbtn[c] ABC transport | ATP [cytosol] + gamma-butyrobetaine [extracellular space] + Water [cytosol] → ADP [cytosol] + gamma-butyrobetaine [cytosol] + proton [cytosol] + hydrogenphosphate [cytosol] | several | - | SEVCU037_RS00520 and unknown genes | -
Glycoaldehydye reversible transport | glycolaldehyde [extracellular space] ⇌ glycolaldehyde [cytosol] | several | - | - | -
D-gluconate transport via proton symport, reversible | D-gluconate [extracellular space] + proton [extracellular space] ⇌ D-gluconate [cytosol] + proton [cytosol] | several | - | SEVCU037_RS04805 | -
D-glucose transport via ABC system | ATP [cytosol] + D-glucose [extracellular space] + Water [cytosol] → ADP [cytosol] + D-glucose [cytosol] + proton [cytosol] + hydrogenphosphate [cytosol] | several | 3.6.3.17 | SEVCU037_RS09215 | -
D-glucose transport via PEP:Pyr PTS | D-glucose [extracellular space] + Phosphoenolpyruvate [cytosol] → D-Glucose 6-phosphate [cytosol] + Pyruvate [cytosol] | several | - | ((SEVCU037_RS09185 or SEVCU037_RS03495) and SEVCU037_RS03495 and SEVCU037_RS03495) or (unknown gene and (SEVCU037_RS09185 or SEVCU037_RS03495) and SEVCU037_RS06410 and SEVCU037_RS03495 and SEVCU037_RS03495) | -
L-glutamine transport via ABC system | ATP [cytosol] + L-glutamine [extracellular space] + Water [cytosol] → ADP [cytosol] + L-glutamine [cytosol] + proton [cytosol] + hydrogenphosphate [cytosol] | several | 3.6.3.21 | 904319.3.2021_24.peg | -
L-glutamate transport via ABC system | ATP [cytosol] + L-glutamate [extracellular space] + Water [cytosol] → ADP [cytosol] + L-glutamate [cytosol] + proton [cytosol] + hydrogenphosphate [cytosol] | several | 3.6.3.21 | SEVCU037_RS01280 | -
L-glutamate transport via proton symport, reversible | L-glutamate [extracellular space] + proton [extracellular space] ⇌ L-glutamate [cytosol] + proton [cytosol] | several | - | SEVCU037_RS05165 | -
Glycyl-L-asparagine transport via ABC system | ATP [cytosol] + Glycyl-L-asparagine [extracellular space] + Water [cytosol] → ADP [cytosol] + Glycyl-L-asparagine [cytosol] + proton [cytosol] + hydrogenphosphate [cytosol] | several | - | SEVCU037_RS01945 or SEVCU037_RS01935 or SEVCU037_RS01940 or SEVCU037_RS05955 or SEVCU037_RS01950 | -
Glycyl-L-aspartate transport via ABC system | ATP [cytosol] + Glycyl-L-aspartate [extracellular space] + Water [cytosol] → ADP [cytosol] + Glycyl-L-aspartate [cytosol] + proton [cytosol] + hydrogenphosphate [cytosol] | several | - | SEVCU037_RS01945 or SEVCU037_RS01935 or SEVCU037_RS01940 or SEVCU037_RS05955 or SEVCU037_RS01950 | -
Glycine betaine transport via ABC system | ATP [cytosol] + glycine betaine [extracellular space] + Water [cytosol] → ADP [cytosol] + glycine betaine [cytosol] + proton [cytosol] + hydrogenphosphate [cytosol] | several | - | (unknown gene and SEVCU037_RS00520 and unknown gene) or SEVCU037_RS00520 | -
Glycine betaine transport via proton symport, reversible | glycine betaine [extracellular space] + proton [extracellular space] ⇌ glycine betaine [cytosol] + proton [cytosol] | several | - | SEVCU037_RS03025 or SEVCU037_RS06850 | -
glycerol-3-phosphate transport in via proton symport irreversible | Glycerol 3-phosphate [extracellular space] + proton [extracellular space] → Glycerol 3-phosphate [cytosol] + proton [cytosol] | several | - | SEVCU037_RS04790 or WP_002456677.1 | -
Gly-Cys ABC transporter | ATP [cytosol] + Gly-Cys [extracellular space] + Water [cytosol] → ADP [cytosol] + Gly-Cys [cytosol] + proton [cytosol] + hydrogenphosphate [cytosol] | several | - | SEVCU037_RS01945 or SEVCU037_RS01935 or SEVCU037_RS01940 or SEVCU037_RS05955 or SEVCU037_RS01950 | -
Glycerol Transport via Channel | Glycerol [cytosol] ⇌ Glycerol [extracellular space] | several | - | SEVCU037_RS02780 | -
Glycyl-L-glutamine transport via ABC system | ATP [cytosol] + Glycyl-L-glutamine [extracellular space] + Water [cytosol] → ADP [cytosol] + Glycyl-L-glutamine [cytosol] + proton [cytosol] + hydrogenphosphate [cytosol] | several | - | SEVCU037_RS01945 or SEVCU037_RS01935 or SEVCU037_RS01940 or SEVCU037_RS05955 or SEVCU037_RS01950 | -
Glycyl-L-glutamate transport via ABC system | ATP [cytosol] + Glycyl-L-glutamate [extracellular space] + Water [cytosol] → ADP [cytosol] + Glycyl-L-glutamate [cytosol] + proton [cytosol] + hydrogenphosphate [cytosol] | several | - | SEVCU037_RS01945 or SEVCU037_RS01935 or SEVCU037_RS01940 or SEVCU037_RS05955 or SEVCU037_RS01950 | -
Transport of Glycylleucine by the Apical Pept1 Amino Acid Transporters | Glycylleucine [extracellular space] + proton [extracellular space] → Glycylleucine [cytosol] + proton [cytosol] | several | - | SEVCU037_RS01945 or SEVCU037_RS01935 or SEVCU037_RS01940 or SEVCU037_RS05955 or SEVCU037_RS01950 | -

Subsystem: Transport, extracellular